36834.9 (emmamglass/ProbioticsAndWomensHealth): Porphyrin and chlorophyll metabolism
Organism: Clostridium celatum
28 reactions and 38 genes.
The model file names no subsystems; reactions are grouped by the subsystem or pathway that their identifiers have in BiGG, VMH, KEGG or MetaCyc, so a group may be only a fragment of its pathway.
The model names genes by KEGG entries, such as clt:CM240_1149. These are probably homologs, not this organism's own genes.

1. ATP:cobinamide Cobeta-adenosyltransferase, EC 2.5.1.17
   Cobinamide + ATP <-> Triphosphate + Adenosyl cobinamide  (cytosol)
   Genes: clt:CM240_1149 or tto:Thethe_02117

2. ATP:cob(I)yrinic acid-a,c-diamide Cobeta-adenosyltransferase, EC 2.5.1.17
   Cob(I)yrinate diamide + ATP <-> Adenosyl cobyrinate diamide + Triphosphate  (cytosol)
   Genes: clt:CM240_1149 or tto:Thethe_02117

3. Atp:Cob(I)Alamin Co-Beta-Adenosyltransferase, EC 2.5.1.17
   Cbl + ATP <-> Calomide + Triphosphate  (cytosol)
   Genes: clt:CM240_1149 or tto:Thethe_02117

4. Cobs, EC 2.7.8.26
   alpha-Ribazole + Adenosylcobinamide-GDP <-> H+ + GMP + Calomide  (cytosol)
   Genes: csep:CP523_12945

5. adenosylcobyric acid synthase (glutamine-hydrolysing), EC 6.3.5.10
   4 H2O + 4 ATP + 4 L-Glutamine + Adenosyl cobyrinate diamide <-> Adenosylcobyric acid + 4 ADP + 4 Phosphate + 4 L-Glutamate + 4 H+  (cytosol)
   Genes: csep:CP523_13000 or mfv:Mfer_0413

6. Cobyrinate:L-Glutamine Amido-Ligase (Adp-Forming), EC 6.3.5.11
   Cobyrinate + 2 H2O + 2 ATP + 2 L-Glutamine <-> Cob(II)yrinate diamide + 2 ADP + 2 Phosphate + 2 L-Glutamate + 2 H+  (cytosol)
   Genes: cchv:BTM20_06095

7. rxn06887, EC 6.3.5.9
   Hydrogenobyrinate + 2 H2O + 2 ATP + 2 L-Glutamine <-> Hydrogenobyrinate diamide + 2 ADP + 2 Phosphate + 2 L-Glutamate + 2 H+  (cytosol)
   Genes: cchv:BTM20_06095

8. Adenosylcobinamide-Phosphate Synthase, EC 6.3.1.10
   (R)-1-Aminopropan-2-yl phosphate + Adenosylcobyric acid + ATP <-> Adenosyl cobinamide phosphate + ADP + Phosphate + H+  (cytosol)
   Genes: csep:CP523_12960

9. rxn04413, EC 2.7.1.156
   GTP + Adenosyl cobinamide <-> GDP + H+ + Adenosyl cobinamide phosphate  (cytosol)
   Genes: csep:CP523_12940 or csr:Cspa_c14660

10. Adenosyl cobinamide phosphate guanyltransferase, EC 2.7.7.62
   GTP + Adenosyl cobinamide phosphate <-> Adenosylcobinamide-GDP + PPi  (cytosol)
   Genes: csep:CP523_12940 or csr:Cspa_c14660

11. Adenosyl cobinamide kinase, EC 2.7.1.156
   Adenosyl cobinamide + ATP <-> Adenosyl cobinamide phosphate + ADP + H+  (cytosol)
   Genes: csep:CP523_12940 or csr:Cspa_c14660

12. adenosylcobyric acid:(R)-1-aminopropan-2-ol ligase (ADP-forming), EC 6.3.1.10
   1-Aminopropan-2-ol + ATP + Adenosylcobyric acid <-> ADP + Phosphate + H+ + Adenosyl cobinamide  (cytosol)
   Genes: csep:CP523_12960

13. CobT, EC 2.4.2.21
   Dimethylbenzimidazole + Nicotinate ribonucleotide <-> Niacin + alpha-Ribazole 5'-phosphate + H+  (cytosol)
   Genes: bpsa:BBU_1201 or cchv:BTM20_09870

14. alpha-ribazole 5-phosphate phosphatase, EC 3.1.3.73
   H2O + alpha-Ribazole 5'-phosphate -> alpha-Ribazole + Phosphate  (cytosol)
   Genes: thep:DYI95_010310 or cchv:BTM20_09845

15. S-Adenosyl-L-Methionine:Cobalt-Precorrin-5B (C1)-Methyltransferase, EC 2.1.1.195
   S-Adenosyl-L-methionine + Cobalt-precorrin 5B <-> S-Adenosyl-homocysteine + Cobalt-precorrin 6 + H+  (cytosol)
   Genes: fpa:FPR_29210 or pth:PTH_0951 or fpr:FP2_02770

16. Uroporphyrinogen Methyltransferase, EC 2.1.1.107
   2 S-Adenosyl-L-methionine + UroporphyrinogenIII <-> Precorrin 2 + 2 S-Adenosyl-homocysteine + H+  (cytosol)
   Genes: csep:CP523_03195 or tvu:AB849_013105

17. S-Adenosyl-L-methionine:uroporphyrin-III C-methyltransferase, EC 1.3.1.76
   NAD + Precorrin 2 <-> NADH + 2 H+ + Sirohydrochlorin  (cytosol)
   Genes: ctae:BGI42_11110

18. Anaerobic Cobalt Chelatase, EC 4.99.1.3
   Co2+ + Sirohydrochlorin <-> Cobalt-precorrin 2 + 2 H+  (cytosol)
   Genes: kal:KALB_1452 or csep:CP523_03180

19. Sirohydrochlorin Ferrochelatase, EC 4.99.1.4
   Sirohydrochlorin + Fe2+ <-> Siroheme + 2 H+  (cytosol)
   Genes: ctae:BGI42_11110

20. Magnesium-protoporphyrin IX chelatase, EC 6.6.1.1
   Mg + Protoporphyrin + H2O + ATP <-> Mg-protoporphyrin IX + ADP + Phosphate + 3 H+  (cytosol)
   Genes: tid:Thein_1998 or mka:MK0192

21. Ferroxidase, Iron Ii:Oxygen Oxidoreductase, EC 1.16.3.1
   4 Fe2+ + O2 + 4 H+ <-> 4 fe3 + 2 H2O  (cytosol)
   Genes: rub:GBA63_18925 or csep:CP523_02440 or ddh:Desde_2008 or tum:CBW65_09765

22. Coproporphyrinogen-Iii:S-Adenosyl-L-Methionine Oxidoreductase(Decarboxylating), EC 1.3.98.3, 1.3.99.22
   CoproporphyrinogenIII + 2 S-Adenosyl-L-methionine <-> ProtoporphyrinogenIX + 2 5'-Deoxyadenosine + 2 CO2 + 2 L-Methionine  (cytosol)
   Genes: dca:Desca_0473 or bwh:A9C19_15725 or csr:Cspa_c34350 or cia:BEN51_09340

23. Atp-Dependent Ferredoxin:Protochlorophyllide-A 7,8-Oxidoreductase, EC 1.18.-.-, 1.3.7.7
   Protochlorophyllide + H2O + ATP + H+ <-> Chlorophyllide + ADP + Phosphate  (cytosol)
   Genes: bra:BRADO1642

24. (S)-4-Amino-5-oxopentanoate 4,5-aminomutase, EC 5.4.3.8
   L-Glutamate1-semialdehyde <-> 5-Aminolevulinate  (cytosol)
   Genes: cchv:BTM20_04500 or ncn:BZZ01_15460

25. 5-Aminolevulinate hydro-lyase(adding 5-aminolevulinate and, EC 4.2.1.24
   2 5-Aminolevulinate -> 2 H2O + H+ + Porphobilinogen  (cytosol)
   Genes: clt:CM240_1131

26. (4-[2-carboxyethyl]-3-[carboxymethyl]pyrrol-2-yl)methyltransferase (hydrolysing), EC 2.5.1.61, 4.3.1.8
   4 Porphobilinogen + H2O -> Hydroxymethylbilane + 4 NH3  (cytosol)
   Genes: cpf:CPF_1688

27. Hydroxymethylbilane hydro-lyase(cyclizing), EC 4.2.1.75
   Hydroxymethylbilane <-> UroporphyrinogenIII + H2O  (cytosol)
   Genes: csep:CP523_03195 or talb:FTW19_05130 or tvu:AB849_013105

28. L-threonine-O-3-phosphate carboxy-lyase, EC 4.1.1.81
   L-Threonine phosphate + H+ -> CO2 + (R)-1-Aminopropan-2-yl phosphate  (cytosol)
   Genes: bhan:CGC63_07840

Genes: clt:CM240_1149, tto:Thethe_02117, csep:CP523_12960, bpsa:BBU_1201, cchv:BTM20_09870, csep:CP523_12945, fpa:FPR_29210, pth:PTH_0951, fpr:FP2_02770, csep:CP523_12940, csr:Cspa_c14660, thep:DYI95_010310, cchv:BTM20_09845, tid:Thein_1998, mka:MK0192, rub:GBA63_18925, csep:CP523_02440, ddh:Desde_2008, tum:CBW65_09765, kal:KALB_1452, csep:CP523_03180, dca:Desca_0473, bwh:A9C19_15725, csr:Cspa_c34350, cia:BEN51_09340, csep:CP523_13000, mfv:Mfer_0413, cpf:CPF_1688, csep:CP523_03195, talb:FTW19_05130, tvu:AB849_013105, clt:CM240_1131, bra:BRADO1642, cchv:BTM20_04500, ncn:BZZ01_15460, cchv:BTM20_06095, ctae:BGI42_11110, bhan:CGC63_07840